BiGG (Jingyi-Cai/OptME): Pyruvate metabolism
Organism: an organism or community that the file does not name
97 reactions.
The model file names no subsystems; reactions are grouped by the subsystem or pathway that their identifiers have in BiGG, VMH, KEGG or MetaCyc, so a group may be only a fragment of its pathway.

- Acetyl-CoA + 2-Oxoglutarate + H2O → CoA + H+ + 2 Hydroxybutane 1 2 4 tricarboxylate in the nucleus. Homocitrate synthase, no gene assigned.
- Acetaldehyde + H+ + NADPH → Ethanol + NADP+ in the chloroplast. Alcohol dehydrogenase (ethanol, NADP), chloroplast (EC 1.1.1.1, 1.1.1.184, 1.1.1.2), no gene assigned.
- 2 Ferricytochrome c C42H52FeN8O6S2 + L-Lactate → 2 Ferrocytochrome c C42H53FeN8O6S2 + 2 H+ + Pyruvate in the peroxisome. L-Lactate dehydrogenase (ferricytochrome), no gene assigned.
- ATP [cytosol] + H2O [cytosol] + Sodium [cytosol] → ADP [cytosol] + H+ [cytosol] + Sodium [extracellular space] + Phosphate [cytosol]. Sodium transport out via ABC system (EC 3.6.3.15, 3.6.3.7), no gene assigned.
- L-Lactaldehyde + NAD+ → H+ + Methylglyoxal + NADH in the cytosol. Alcohol dehydrogenase (L-lactaldehyde) (EC 1.1.1.21, 1.1.1.6, 1.1.1.78), no gene assigned.
- D-Lactaldehyde + NADP+ ⇌ H+ + Methylglyoxal + NADPH in the cytosol. D-lactaldehyde dehydrogenase, no gene assigned.
- H+ + Methylglyoxal + NADPH → D-Lactaldehyde + NADP+ in the cytosol. D-Lactaldehyde:NADP+ 1-oxidoreductase, no gene assigned.
- Reduced glutathione + D-Lactaldehyde + NAD+ ⇌ H+ + (R)-S-Lactoylglutathione + NADH in the cytosol. D-Lactaldehyde NAD+ oxidoreductase (glutathione-formylating), no gene assigned.
- H2O + D-Lactaldehyde + NAD+ → 2 H+ + D-Lactate + NADH in the cytosol. Lactaldehyde dehydrogenase (EC 1.2.1.23, 1.2.1.3), no gene assigned.
- 2 Ferricytochrome c [mitochondrion] + D-Lactate [cytosol] → 2 Ferrocytochrome C [mitochondrion] + 2 H+ [cytosol] + Pyruvate [cytosol]. (R)-Lactate:Ferricytochrome-C 2-Oxidoreductase, no gene assigned.
- CoA + 2 Flavodoxin semi oxidized + Pyruvate ⇌ Acetyl-CoA + CO2 + 2 Flavodoxin reduced + H+ in the cytosol. Pyruvate synthase, no gene assigned.
- Acetyl-CoA + Phosphate ⇌ Acetyl phosphate + CoA in the cytosol. Phosphotransacetylase (EC 2.3.1.8), no gene assigned.
- Acetate + ATP ⇌ Acetyl phosphate + ADP in the cytosol. Acetate kinase (EC 2.7.2.1, 2.7.2.15), no gene assigned.
- Acetyl-CoA + H2O → Acetate + CoA + H+ in the cytosol. Acetyl-CoA hydrolase (EC 3.1.2.1), no gene assigned.
- Acetate + Succinyl-CoA ⇌ Acetyl-CoA + Succinate in the cytosol. Succinyl-CoA:acetate CoA transferase (EC 2.8.3.18), no gene assigned.
- Acetaldehyde + CoA + NAD+ ⇌ Acetyl-CoA + H+ + NADH in the cytosol. Acetaldehyde dehydrogenase (acetylating) (EC 1.2.1.10), no gene assigned.
- Acetyl-CoA + 2 H+ + 2 NADH ⇌ CoA + Ethanol + 2 NAD+ in the cytosol. Acetaldehyde dehydrogenase, no gene assigned.
- Ethanol + NAD+ ⇌ Acetaldehyde + H+ + NADH in the cytosol. Alcohol dehydrogenase (ethanol) (EC 1.1.1.1, 1.1.1.71), no gene assigned.
- Acetaldehyde + H+ + Pyruvate → R Acetoin + CO2 in the cytosol. Pyruvate decarboxylase  acetoin forming, no gene assigned.
- Acetaldehyde + H+ + NADH → Ethanol + NAD+ in the cytosol. Alcohol dehydrogenase  reverse rxn  acetaldehyde   ethanol (EC 1.1.1.1, 1.1.1.71), no gene assigned.
- Acetyl-adenylate + CoA ⇌ Acetyl-CoA + AMP in the cytosol. AADa, no gene assigned.
- Acetate + ATP → Acetyl-adenylate + Diphosphate in the cytosol. AADb, no gene assigned.
- Acetate + ATP + CoA → Acetyl-CoA + AMP + Diphosphate in the cytosol. Acetyl-CoA synthetase (EC 6.2.1.1), no gene assigned.
- H+ + O2 + Phosphate + Pyruvate → Acetyl phosphate + CO2 + Hydrogen peroxide in the cytosol. Pyruvate oxidase, no gene assigned.
- D-Lactate + NAD+ ⇌ H+ + NADH + Pyruvate in the cytosol. D-lactate dehydrogenase (EC 1.1.1.28), no gene assigned.
- CoA + Pyruvate → Acetyl-CoA + Formate in the cytosol. Pyruvate formate lyase (EC 2.3.1.54), no gene assigned.
- H+ + Pyruvate → Acetaldehyde + CO2 in the cytosol. Pyruvate decarboxylase (EC 4.1.1.1), no gene assigned.
- H2O + H+ + 1.5 O2 + Phosphate + Pyruvate → Acetyl phosphate + CO2 + 2 Hydrogen peroxide in the cytosol. Pyruvate Oxidase (2), no gene assigned.
- CoA + Flavodoxin (oxidized) - obsolete + H+ + Pyruvate → Acetyl-CoA + CO2 + Flavodoxin (reduced) - obsolete in the cytosol. Pyruvate flavodoxin oxidoreductase (EC 1.2.7.-, 1.2.7.1), no gene assigned.
- D-3-Amino-isobutanoate + Pyruvate ⇌ 2-Methyl-3-oxopropanoate + L-Alanine in the cytosol. D3AIBT, no gene assigned.
- L-Lactate ⇌ D-Lactate in the cytosol. Lactate racemase (EC 5.1.2.1), no gene assigned.
- Oxidized electron acceptor + D-Lactate → Reduced electron acceptor + 2 H+ + Pyruvate in the cytosol. HAAOR, no gene assigned.
- D-Lactaldehyde + NAD+ → H+ + Methylglyoxal + NADH in the cytosol. Alcohol dehydrogenase (D-lactaldehyde), no gene assigned.
- Reduced glutathione + Methylglyoxal → (R)-S-Lactoylglutathione in the cytosol. GLYCS_I, no gene assigned.
- H2O + (R)-S-Lactoylglutathione → Reduced glutathione + H+ + L-Lactate in the cytosol. GLYCS_II, no gene assigned.
- Reduced glutathione + H+ + Methylglyoxal → S-lactoyl-glutathione in the cytosol. MLG, no gene assigned.
- H2O + S-lactoyl-glutathione → Reduced glutathione + 2 H+ + D-Lactate in the cytosol. SLGH, no gene assigned.
- 2 Ferricytochrome c [mitochondrion] + L-Lactate [cytosol] → 2 Ferrocytochrome C [mitochondrion] + 2 H+ [cytosol] + Pyruvate [cytosol]. L-Lactate dehydrogenase, cytosolic/mitochondrial, no gene assigned.
- 2 Ferricytochrome c C42H52FeN8O6S2 [mitochondrion] + L-Lactate [cytosol] → 2 Ferrocytochrome c C42H53FeN8O6S2 [mitochondrion] + Pyruvate [cytosol]. L Lactate dehydrogenase  cytosolicmitochondrial, no gene assigned.
- 2 Ferricytochrome c C42H52FeN8O6S2 + L-Lactate → 2 Ferrocytochrome c C42H53FeN8O6S2 + Pyruvate in the cytosol. L LACD, no gene assigned.
- L-Lactate + O2 → Acetate + CO2 + H2O in the cytosol. LO (EC 1.13.12.4), no gene assigned.
- H2O + Methylglyoxal + NAD+ → 2 H+ + NADH + Pyruvate in the cytosol. PANO, no gene assigned.
- H+ + L-Lactaldehyde + NADPH → (R)-Propane-1,2-diol + NADP+ in the cytosol. Propane-1, 2-Diol:NAD+ 1-Oxidoreductase, no gene assigned.
- (R)-Propane-1,2-diol + NAD+ → H+ + D-Lactaldehyde + NADH in the cytosol. Alcohol dehydrogenase (D-1,2-propanediol) (EC 1.1.1.77), no gene assigned.
- 2h24pdn c + H2O → 4-Hydroxy-2-oxopentanoate in the cytosol. 2O4EH, no gene assigned.
- Enol-oxaloacetate → CO2 + Pyruvate in the cytosol. L24DC, no gene assigned.
- Acetate + ATP + CoA → Acetyl-CoA + AMP + Diphosphate in the peroxisome. Acetyl CoA synthetase (EC 6.2.1.1), no gene assigned.
- 2-Oxoglutarate + L-Alanine ⇌ L-Glutamate + Pyruvate in the mitochondrion. L alanine transaminase  mitochondrial (EC 2.6.1.2), no gene assigned.
- L-Lactate + NAD+ ⇌ H+ + NADH + Pyruvate in the mitochondrion. L-lactate dehydrogenase, mitochondria (EC 1.1.1.27), no gene assigned.
- CoA + Pyruvate → Acetyl-CoA + Formate in the mitochondrion. Formate C-acetyltransferase, mitochondrial (EC 2.3.1.54), no gene assigned.
- Acetyl-CoA + 2-Oxoglutarate + H2O → CoA + H+ + 2 Hydroxybutane 1 2 4 tricarboxylate in the mitochondrion. Homocitrate synthase, no gene assigned.
- Acetyl-CoA + 2 H+ + 2 NADH → CoA + Ethanol + 2 NAD+ in the mitochondrion. Acetaldehyde-CoA dehydrogenase, mitochondrial, no gene assigned.
- Acetyl-CoA + H2O → Acetate + CoA + H+ in the mitochondrion. Acetyl CoA hydrolase  mitochondrial  irreversible (EC 3.1.2.1), no gene assigned.
- Acetate + ATP ⇌ Acetyl phosphate + ADP in the mitochondrion. Acetate kinase, mitochondrial (EC 2.7.2.1, 2.7.2.15), no gene assigned.
- Acetyl-CoA + Phosphate ⇌ Acetyl phosphate + CoA in the mitochondrion. Phosphotransacetylase, mitochondrial (EC 2.3.1.8), no gene assigned.
- Acetate + ATP + CoA → Acetyl-CoA + AMP + Diphosphate in the mitochondrion. Acetyl CoA synthetase (EC 6.2.1.1), no gene assigned.
- Acetyl-CoA + Succinate ⇌ Acetate + Succinyl-CoA in the mitochondrion. Acetatesuccinatecoatransferase, no gene assigned.
- ATP + Bicarbonate + Pyruvate → ADP + H+ + Oxaloacetate + Phosphate in the mitochondrion. Pyruvate carboxylase (EC 6.4.1.1), no gene assigned.
- D-Lactate + NAD+ ⇌ H+ + NADH + Pyruvate in the mitochondrion. D-lactate dehydrogenase (EC 1.1.1.28), no gene assigned.
- H+ + Pyruvate → Acetaldehyde + CO2 in the mitochondrion. Pyruvate carboxy-lyase (acetaldehyde-forming) (EC 4.1.1.1), no gene assigned.
- Acetaldehyde + H+ + NADH → Ethanol + NAD+ in the mitochondrion. Alcohol dehydrogenase  reverse rxn  acetaldehyde   ethanol   mitochondrial (EC 1.1.1.1, 1.1.1.71), no gene assigned.
- Acetaldehyde + H2O + NADP+ → Acetate + 2 H+ + NADPH in the mitochondrion. Aldehyde dehydrogenase  acetylaldehyde  NADP   mitochondrial (EC 1.2.1.-, 1.2.1.4, 1.2.1.5), no gene assigned.
- Pyruvate + Thiamine diphosphate → 2-(alpha-Hydroxyethyl)thiamine diphosphate + CO2 in the mitochondrion. Pyruvatedehydrogenase(lipoamide), no gene assigned.
- 2-(alpha-Hydroxyethyl)thiamine diphosphate + Lipoamide ⇌ S-Acetyldihydrolipoamide + Thiamine diphosphate in the mitochondrion. Pyruvate dehydrogenase (lipoamide), mitochondrial irreversible (EC 1.2.4.1), no gene assigned.
- S-Acetyldihydrolipoamide + CoA + H+ → Acetyl-CoA + Dihydrolipoamide in the mitochondrion. Pyruvatedehydrogenase(dihydrolipoamideS-acetyltransferase), no gene assigned.
- Dihydrolipoamide + NAD+ ⇌ H+ + Lipoamide + NADH in the mitochondrion. Glycine cleavage complex  lipoamide   mitochondrial (EC 1.8.1, 1.8.1.4), no gene assigned.
- H2O + (R)-S-Lactoylglutathione → Reduced glutathione + H+ + D-Lactate in the mitochondrion. Hydroxyacylglutathione hydrolase  mitochondrial (EC 3.1.2.6), no gene assigned.
- 2 Ferricytochrome c C42H52FeN8O6S2 + D-Lactate → 2 Ferrocytochrome c C42H53FeN8O6S2 + Pyruvate in the mitochondrion. D lactate dehydrogenase  mitochondrial, no gene assigned.
- 2 Ferricytochrome c C42H52FeN8O6S2 + D-Lactate → 2 Ferrocytochrome c C42H53FeN8O6S2 + 2 H+ + Pyruvate in the mitochondrion. D-lactate dehydrogenase (cytochrome), no gene assigned.
- L-Malate + NAD+ → CO2 + NADH + Pyruvate in the mitochondrion. Malic enzyme  NAD   mitochondrial (EC 1.1.1.38, 1.1.1.39), no gene assigned.
- L-Malate + NADP+ → CO2 + NADPH + Pyruvate in the mitochondrion. Malic enzyme  NADP   mitochondrial (EC 1.1.1.40), no gene assigned.
- FAD + L-Malate → FADH2 + Oxaloacetate in the cytosol. (S)-Malate:(acceptor) oxidoreductase (EC 1.1.5.4), no gene assigned.
- H+ [cytosol] + 2 Sodium [cytosol] + Oxaloacetate [cytosol] → CO2 [cytosol] + 2 Sodium [compartment p] + Pyruvate [cytosol]. Oxaloacetate decarboxylase sodium pump, no gene assigned.
- ITP + Oxaloacetate → CO2 + IDP + Phosphoenolpyruvate in the cytosol. ITPOXAL, no gene assigned.
- H+ + Oxaloacetate → CO2 + Pyruvate in the cytosol. Oxaloacetate decarboxylase (EC 1.1.1.38, 1.1.1.40, 4.1.1.3), no gene assigned.
- H2O + L-Lactaldehyde + NAD+ → 2 H+ + L-Lactate + NADH in the mitochondrion. Lactaldehyde dehydrogenase, mitochondrial (EC 1.2.1.22), no gene assigned.
- 2 Ferricytochrome c C42H52FeN8O6S2 + L-Lactate → 2 Ferrocytochrome c C42H53FeN8O6S2 + 2 H+ + Pyruvate in the mitochondrion. L-lactate dehydrogenase (cytochrome), no gene assigned.
- ATP + CoA + Propionate (n-C3:0) → AMP + Propanoyl-CoA + Diphosphate in the mitochondrion. Acetate-CoA ligase (AMP-forming) (EC 6.2.1.17), no gene assigned.
- H2O + D-Lactaldehyde + NAD+ → 2 H+ + D-Lactate + NADH in the mitochondrion. Lactaldehyde dehydrogenase, mitochondrial (EC 1.2.1.23, 1.2.1.3), no gene assigned.
- Glyceraldehyde 3-phosphate → Methylglyoxal + Phosphate in the cytosol. Methyglyoxylate synthase 2 (from g3p), no gene assigned.
- Acetaldehyde + CoA + NAD+ ⇌ Acetyl-CoA + H+ + NADH in the chloroplast. Acetaldehyde dehydrogenase (acetylating), chloroplast (EC 1.2.1.10), no gene assigned.
- Acetyl-CoA + ATP + Bicarbonate → ADP + Malonyl CoA + Phosphate in the chloroplast. Acetyl-CoA carboxylase (EC 6.4.1.2), no gene assigned.
- 3-Methyl-2-oxobutanoate + Acetyl-CoA + H2O → 3-Carboxy-3-hydroxy-4-methylpentanoate + CoA + H+ in the chloroplast. 2-isopropylmalate synthase, chloroplast (EC 2.3.3.13), no gene assigned.
- Acetyl-CoA + Phosphate ⇌ Acetyl phosphate + CoA in the chloroplast. Phosphotransacetylase (EC 2.3.1.8), no gene assigned.
- Acetate + ATP ⇌ Acetyl phosphate + ADP in the chloroplast. Acetate kinase, chloroplast (EC 2.7.2.1, 2.7.2.15), no gene assigned.
- Acetyl phosphate + H2O → Acetate + H+ + Phosphate in the chloroplast. Acylphosphatase (EC 3.6.1.7), no gene assigned.
- Acetate + ATP + CoA → Acetyl-CoA + AMP + Diphosphate in the chloroplast. Acetyl-CoA Synthetase (EC 6.2.1.1), no gene assigned.
- L-Lactate + NAD+ ⇌ H+ + NADH + Pyruvate in the chloroplast. L-lactate dehydrogenase (EC 1.1.1.27), no gene assigned.
- CoA + Pyruvate → Acetyl-CoA + Formate in the chloroplast. Pyruvate formate lyase (EC 2.3.1.54), no gene assigned.
- ATP + Bicarbonate + Pyruvate → ADP + H+ + Oxaloacetate + Phosphate in the chloroplast. Pyruvate carboxylase, no gene assigned.
- DUMP [mitochondrion] → DUMP [cytosol]. Transport reaction, no gene assigned.
- CO2 + H2O + Phosphoenolpyruvate → H+ + Oxaloacetate + Phosphate in the mitochondrion. Phosphoenolpyruvate carboxylase, no gene assigned.
- Hydroxy ethyl Thiamin diphosphate + Lipoamide ⇌ S-Acetyldihydrolipoamide + Thiamine diphosphate in the cytosol. 2-alpha-Hydroxyethylthiamine diphosphate lipoamide, no gene assigned.
- Acetoacetate + H+ → Acetone + CO2 in the cytosol. ADCi, no gene assigned.
- Acetone + H+ + NADPH + O2 → Acetol cytosol + H2O + NADP+ in the cytosol. Acetone monooxygenase, no gene assigned.
- Acetol cytosol + H+ + NADPH → (S)-Propane-1,2-diol + NADP+ in the cytosol. Aldose reductase (acetol), no gene assigned.
- Acetol cytosol + H+ + NADPH + O2 → 2 H2O + Methylglyoxal + NADP+ in the cytosol. Acetol monooxygenase, no gene assigned.